Pathway: Lysine biosynthesis - Arthrobacter sp. TES
KEGG pathway artt00300
Organism: Arthrobacter sp. TES (Prokaryotes > Bacteria > Actinomycetota > Arthrobacter)
Derived from the reference map by orthology, which does not show that the pathway is active here.
Only part of this genome's gene assignments is listed here.
Class: Metabolism > Amino acid metabolism

[Lysine biosynthesis, succinyl-DAP pathway, aspartate => lysine (module M00016, complete in this genome)]
1) L-Aspartate => 4-Phospho-L-aspartate. ATP + L-Aspartate <=> ADP + 4-Phospho-L-aspartate (R00480, EC 2.7.2.4). Catalysed by aspartate kinase: IG195_05045.
2) 4-Phospho-L-aspartate => L-Aspartate 4-semialdehyde. L-Aspartate 4-semialdehyde + Orthophosphate + NADP+ <=> 4-Phospho-L-aspartate + NADPH + H+ (R02291, EC 1.2.1.11). Catalysed by aspartate-semialdehyde dehydrogenase: asd (IG195_13075).
3) L-Aspartate 4-semialdehyde => (2S,4S)-4-Hydroxy-2,3,4,5-tetrahydrodipicolinate. Reaction R10147.
4) (2S,4S)-4-Hydroxy-2,3,4,5-tetrahydrodipicolinate => 2,3,4,5-Tetrahydrodipicolinate. Reaction R04198 or R04199.
5) 2,3,4,5-Tetrahydrodipicolinate => N-Succinyl-2-L-amino-6-oxoheptanedioate. Succinyl-CoA + 2,3,4,5-Tetrahydrodipicolinate + H2O <=> CoA + N-Succinyl-2-L-amino-6-oxoheptanedioate (R04365, EC 2.3.1.117). Catalysed by 2,3,4,5-tetrahydropyridine-2,6-dicarboxylate N-succinyltransferase: dapD (IG195_14105).
6) N-Succinyl-2-L-amino-6-oxoheptanedioate <=> N-Succinyl-LL-2,6-diaminoheptanedioate. N-Succinyl-LL-2,6-diaminoheptanedioate + 2-Oxoglutarate <=> N-Succinyl-2-L-amino-6-oxoheptanedioate + L-Glutamate (R04475, EC 2.6.1.17). Catalysed by N-succinyldiaminopimelate aminotransferase: IG195_15615.
7) N-Succinyl-LL-2,6-diaminoheptanedioate => LL-2,6-Diaminoheptanedioate. Reaction R02734.
8) LL-2,6-Diaminoheptanedioate <=> meso-2,6-Diaminoheptanedioate. Reaction R02735.
9) meso-2,6-Diaminoheptanedioate => L-Lysine. meso-2,6-Diaminoheptanedioate <=> L-Lysine + CO2 (R00451, EC 4.1.1.20). Catalysed by diaminopimelate decarboxylase: lysA (IG195_14980).

[Modules complete in this genome]
  Lysine biosynthesis, succinyl-DAP pathway, aspartate => lysine (M00016)
